One subsystem of AGORA 1.03 Lactobacillus salivarius HO66, ATCC 11741, a genome-scale metabolic model of Lactobacillus salivarius HO66, ATCC 11741: 9 reactions and 3 genes.

- 2 Water + Kestose (2 fru, 1 glc inulin-type fructo-oligosaccharide) → 2 D-Fructose + D-glucose in the extracellular space. Beta-2-1 fructan degradation, extracellular, no gene assigned.
- 4 Water + Kestopentaose (4 fru, 1 glc inulin-type fructo-oligosaccharide) → 4 D-Fructose + D-glucose in the extracellular space. Beta-2-1 fructan degradation, extracellular, no gene assigned.
- 3 Water + Kestotetraose (3 fru, 1 glc inulin-type fructo-oligosaccharide) → 3 D-Fructose + D-glucose in the extracellular space. Beta-2-1 fructan degradation, extracellular, no gene assigned.
- Water + mannotriose (beta-1,4) ⇌ D-Galactose + Melibiose in the cytosol. Alpha-galactosidase (EC 3.2.1.22), encoded by 525364.3.peg.345 or 525364.3.peg.964.
- Water + Stachyose ⇌ D-Galactose + Raffinose in the cytosol. a-galactosidase (stachyose), encoded by 525364.3.peg.345 or 525364.3.peg.964.
- Water + Raffinose → D-Galactose + Sucrose in the cytosol. Raffinose galactohydrolase (EC 3.2.1, 3.2.1.22), encoded by 525364.3.peg.345 or 525364.3.peg.964.
- Water + Sucrose → D-Fructose + D-glucose in the cytosol. sucrose hydrolyzing enzyme (EC 2.4.1.10, 2.4.1.4, 2.4.1.9), no gene assigned.
- Water + Raffinose → D-Fructose + Melibiose in the cytosol. raffinose hydrolyzing enzyme (EC 3.2.1.26), encoded by 525364.3.peg.1202.
- Water + Melibiose → D-Galactose + D-glucose in the cytosol. a-galactosidase (melibiose) (EC 3.2.1.22), encoded by 525364.3.peg.345 or 525364.3.peg.964.

Subsystem: Plant polysaccharide degradation